blankName (saracardoso/Metabolic_Models): Beta oxidation of di-unsaturated fatty acids (n-6) (peroxisomal)
Organism: Homo sapiens
19 reactions and 11 genes.

reaction | equation | compartment | EC | gene rule | PMID
MAR03301 | linoleoyl-CoA + O2 -> H2O2 + trans,cis,cis-2,9,12-octadecatrienoyl-CoA | peroxisome | 1.3.3.6 | ACOX3 or ACOX1 | 8973539, 10407780, 11356167
MAR03302 | H2O + trans,cis,cis-2,9,12-octadecatrienoyl-CoA -> (3S)-3-hydroxylinoleoyl-CoA | peroxisome | 4.2.1.17 | HADHA and EHHADH and ECI1 and ECI2 | 9920399, 10407780, 7923814, 9568246
MAR03304 | (3S)-3-hydroxylinoleoyl-CoA + NAD+ -> 3-oxolinoleoyl-CoA + H+ + NADH | peroxisome | 1.1.1.35, 1.1.1.211 | ACAA1 and EHHADH and HSD17B4 | 7846063
MAR03305 | 3-oxolinoleoyl-CoA + CoA -> acetyl-CoA + cis,cis-palmito-7,10-dienoyl-CoA | peroxisome | 2.3.1.16 | ACAA1 and MYO5B | 10407780, 9920399, 7923814, 9568246
MAR03306 | cis,cis-palmito-7,10-dienoyl-CoA + O2 -> H2O2 + trans,cis,cis-2,7,10-hexadecatrienoyl-CoA | peroxisome | 1.3.3.6 | ACOX3 or ACOX1 | 8973539, 10407780, 11356167
MAR03307 | H2O + trans,cis,cis-2,7,10-hexadecatrienoyl-CoA -> (3S)-3-hydroxy-cis,cis-palmito-7,10-dienoyl-CoA | peroxisome | 4.2.1.17 | HADHA and EHHADH and ECI1 and ECI2 | 9920399, 9568246, 7923814, 10407780, 7775433, 10407780
MAR03309 | (3S)-3-hydroxy-cis,cis-palmito-7,10-dienoyl-CoA + NAD+ -> 3-oxo-cis,cis-7,10-hexadecadienoyl-CoA + H+ + NADH | peroxisome | 1.1.1.35, 1.1.1.211 | ACAA1 and EHHADH and HSD17B4 | 10407780, 7775433
MAR03310 | 3-oxo-cis,cis-7,10-hexadecadienoyl-CoA + CoA -> acetyl-CoA + cis,cis-myristo-5,8-dienoyl-CoA | peroxisome | 2.3.1.16 | ACAA1 and MYO5B | 10407780, 9568246, 7923814, 9920399, 7775433, 10407780
MAR03311 | cis,cis-myristo-5,8-dienoyl-CoA + O2 -> H2O2 + trans-2-cis,cis-5,8-tetradecatrienoyl-CoA | peroxisome | 1.3.3.6 | ACOX3 or ACOX1 | 8973539, 10407780, 11356167
MAR03312 | H2O + trans-2-cis,cis-5,8-tetradecatrienoyl-CoA -> 3(S)-hydroxy-(5Z,8Z)-tetradecadienoyl-CoA | peroxisome | 4.2.1.17 | HADHA and EHHADH and ECI1 and ECI2 | 9920399, 10407780, 7923814, 9568246
MAR03314 | 3(S)-hydroxy-(5Z,8Z)-tetradecadienoyl-CoA + NAD+ -> 3-oxo-cis,cis-5,8-tetradecadienoyl-CoA + H+ + NADH | peroxisome | 1.1.1.35, 1.1.1.211 | ACAA1 and EHHADH and HSD17B4 | 11451959
MAR03315 | 3-oxo-cis,cis-5,8-tetradecadienoyl-CoA + CoA -> acetyl-CoA + cis,cis-3,6-dodecadienoyl-CoA | peroxisome | 2.3.1.16 | ACAA1 and MYO5B | 10407780, 9920399, 7923814, 9568246
MAR03316 | cis,cis-3,6-dodecadienoyl-CoA -> trans,cis-lauro-2,6-dienoyl-CoA | peroxisome | 5.3.3.8 | HADHA and EHHADH and ECI1 and ECI2 | 10407780
MAR03317 | H2O + trans,cis-lauro-2,6-dienoyl-CoA -> (3S)-3-hydroxydodec-cis-6-enoyl-CoA | peroxisome | 4.2.1.17 | HADHA and EHHADH and ECI1 and ECI2 | 9920399, 10407780, 7923814, 9568246
MAR03319 | (3S)-3-hydroxydodec-cis-6-enoyl-CoA + NAD+ -> 3-oxolaur-6-cis-enoyl-CoA + H+ + NADH | peroxisome | 1.1.1.35, 1.1.1.211 | ACAA1 and EHHADH and HSD17B4 | -
MAR03320 | 3-oxolaur-6-cis-enoyl-CoA + CoA -> 4-cis-decenoyl-CoA + acetyl-CoA | peroxisome | 2.3.1.16 | ACAA1 and MYO5B | 7923814, 9920399, 10407780, 9568246
MAR03321 | 4-cis-decenoyl-CoA -> 2-trans-4-cis-decadienoyl-CoA + 2 H+ | peroxisome | 1.3.3.6 | ACOX3 or ACOX1 | 8973539, 10407780, 11356167
MAR03322 | 2-trans-4-cis-decadienoyl-CoA + H+ + NADH -> NAD+ + trans-3-decenoyl-CoA | peroxisome | 1.3.1.34 | DECR1 or DECR2 | 7775433, 11356164
MAR03323 | (2E)-decenoyl-CoA <-> trans-3-decenoyl-CoA | peroxisome | 5.3.3.8 | HADHA and EHHADH and ECI1 and ECI2 | -

Genes: ACOX3, ACOX1, HADHA, EHHADH, ECI1, ECI2, ACAA1, HSD17B4, MYO5B, DECR1, DECR2